One subsystem of Lu2021_Ylipolytica_MODEL2109130007 (rpazuki/Organisms-Of-Interest), a genome-scale metabolic model of an organism or community that the file does not name: 33 reactions and 10 genes.

1. 4PP-IP5 pyrophosphorylation to 4,5-PP2-IP4, EC 2.7.4.21
   4-diphospho-1D-myo-inositol pentakisphosphate + ATP + 2 H+ -> 4,5-bis(diphospho)-1D-myo-inositol tetrakisphosphate + ADP + H2O  (cytoplasm)
   Genes: YDR017C [Yarrowia_lipolytica@Seq_423]
   Evidence: PMID 17412958

2. 5-diphosphoinositol-1,2,3,4,6-pentakisphosphate synthase, EC 2.7.4.21
   ATP + H+ + myo-inositol hexakisphosphate -> 5-diphospho-1D-myo-inositol pentakisphosphate + ADP  (cytoplasm)
   Genes: YDR017C [Yarrowia_lipolytica@Seq_423]
   Evidence: PMID 11956213
   KEGG R09087; MetaNetX MNXR101584

3. 6PP-IP5 pyrophosphorylation to 5,6-PP2-IP4, EC 2.7.4.21
   6-diphospho-1D-myo-inositol pentakisphosphate + ATP + 2 H+ -> 5,6-bis(diphospho)-1D-myo-inositol tetrakisphosphate + ADP + H2O  (cytoplasm)
   Genes: YDR017C [Yarrowia_lipolytica@Seq_423]
   Evidence: PMID 17412958

4. diphosphoinositol-1,3,4,6-tetrakisphosphate synthase, EC 2.7.4.21
   ATP + 5 H+ + myo-inositol 1,3,4,5,6-pentakisphosphate + 2 phosphate -> 5,6-bis(diphospho)-1D-myo-inositol tetrakisphosphate + ADP + 2 H2O  (cytoplasm)
   Genes: YDR017C [Yarrowia_lipolytica@Seq_423]
   Evidence: PMID 11956213

5. inositol-1,4,5-triphosphate 6-kinase, nucleus, EC 2.7.1.151
   1D-myo-inositol 1,4,5-trisphosphate + ATP + H+ -> 1D-myo-inositol 1,4,5,6-tetrakisphosphate + ADP  (nucleus)
   Genes: YDR173C [Yarrowia_lipolytica@Seq_2244]
   Evidence: PMID 11956213
   KEGG R05800; MetaNetX MNXR109847

6. inositol-1,4,5,6- tetrakisphosphate 3-kinase, nucleus, EC 2.7.1.151
   1D-myo-inositol 1,4,5,6-tetrakisphosphate + ATP + H+ -> ADP + myo-inositol 1,3,4,5,6-pentakisphosphate  (nucleus)
   Genes: YDR173C [Yarrowia_lipolytica@Seq_2244]
   Evidence: PMID 11956213
   KEGG R05801; MetaNetX MNXR109848

7. inositol-1,4,5-trisphosphate 3-kinase, nucleus, EC 2.7.1.151
   1D-myo-inositol 1,4,5-trisphosphate + ATP + H+ -> 1D-myo-inositol 1,3,4,5-tetrakisphosphate + ADP  (nucleus)
   Genes: YDR173C [Yarrowia_lipolytica@Seq_2244]
   Evidence: PMID 11956213
   KEGG R03433; MetaNetX MNXR108166

8. inositol-1,3,4,5-triphosphate 6-kinase, nucleus, EC 2.7.1.151
   1D-myo-inositol 1,3,4,5-tetrakisphosphate + ATP + H+ -> ADP + myo-inositol 1,3,4,5,6-pentakisphosphate  (nucleus)
   Genes: YDR173C [Yarrowia_lipolytica@Seq_2244]
   Evidence: PMID 11956213
   MetaNetX MNXR114260

9. serine palmitotransferase, EC 2.3.1.50
   L-serine + palmitoyl-CoA -> 3-ketosphinganine + CO2 + CoA  (endoplasmic reticulum)
   Genes: YDR062W [Yarrowia_lipolytica@Seq_5364] and YMR296C [Yarrowia_lipolytica@Seq_5904]
   Evidence: PMID 10713067, 18296751, 2066332, 8058731
   KEGG R01281; MetaNetX MNXR104347

10. phosphatidylinositol 3-kinase (1-16:0, 2-16:1), vacuolar membrane, EC 2.7.1.137, 2.7.11.1
   1-phosphatidyl-1D-myo-inositol (1-16:0, 2-16:1) + ATP -> H+ + ADP + 1-phosphatidyl-1D-myo-inositol 3-phosphate (1-16:0, 2-16:1)  (vacuolar membrane)
   Genes: YBR097W [Yarrowia_lipolytica@Seq_2109] and YLR240W [Yarrowia_lipolytica@Seq_4327]
   Evidence: PMID 22345606

11. phosphatidylinositol 3-kinase (1-16:1, 2-16:1), vacuolar membrane, EC 2.7.1.137, 2.7.11.1
   ATP + 1-phosphatidyl-1D-myo-inositol (1-16:1, 2-16:1) -> H+ + ADP + 1-phosphatidyl-1D-myo-inositol 3-phosphate (1-16:1, 2-16:1)  (vacuolar membrane)
   Genes: YBR097W [Yarrowia_lipolytica@Seq_2109] and YLR240W [Yarrowia_lipolytica@Seq_4327]
   Evidence: PMID 22345606

12. phosphatidylinositol 3-kinase (1-18:0, 2-16:1), vacuolar membrane, EC 2.7.1.137, 2.7.11.1
   ATP + 1-phosphatidyl-1D-myo-inositol (1-18:0, 2-16:1) -> H+ + ADP + 1-phosphatidyl-1D-myo-inositol 3-phosphate (1-18:0, 2-16:1)  (vacuolar membrane)
   Genes: YBR097W [Yarrowia_lipolytica@Seq_2109] and YLR240W [Yarrowia_lipolytica@Seq_4327]
   Evidence: PMID 22345606

13. phosphatidylinositol 3-kinase (1-18:1, 2-16:1), vacuolar membrane, EC 2.7.1.137, 2.7.11.1
   ATP + 1-phosphatidyl-1D-myo-inositol (1-18:1, 2-16:1) -> H+ + ADP + 1-phosphatidyl-1D-myo-inositol 3-phosphate (1-18:1, 2-16:1)  (vacuolar membrane)
   Genes: YBR097W [Yarrowia_lipolytica@Seq_2109] and YLR240W [Yarrowia_lipolytica@Seq_4327]
   Evidence: PMID 22345606

14. phosphatidylinositol 3-kinase (1-16:0, 2-18:1), vacuolar membrane, EC 2.7.1.137, 2.7.11.1
   ATP + 1-phosphatidyl-1D-myo-inositol (1-16:0, 2-18:1) -> H+ + ADP + 1-phosphatidyl-1D-myo-inositol 3-phosphate (1-16:0, 2-18:1)  (vacuolar membrane)
   Genes: YBR097W [Yarrowia_lipolytica@Seq_2109] and YLR240W [Yarrowia_lipolytica@Seq_4327]
   Evidence: PMID 22345606

15. phosphatidylinositol 3-kinase (1-16:1, 2-18:1), vacuolar membrane, EC 2.7.1.137, 2.7.11.1
   ATP + 1-phosphatidyl-1D-myo-inositol (1-16:1, 2-18:1) -> H+ + ADP + 1-phosphatidyl-1D-myo-inositol 3-phosphate (1-16:1, 2-18:1)  (vacuolar membrane)
   Genes: YBR097W [Yarrowia_lipolytica@Seq_2109] and YLR240W [Yarrowia_lipolytica@Seq_4327]
   Evidence: PMID 22345606

16. phosphatidylinositol 3-kinase (1-18:0, 2-18:1), vacuolar membrane, EC 2.7.1.137, 2.7.11.1
   ATP + 1-phosphatidyl-1D-myo-inositol (1-18:0, 2-18:1) -> H+ + ADP + 1-phosphatidyl-1D-myo-inositol 3-phosphate (1-18:0, 2-18:1)  (vacuolar membrane)
   Genes: YBR097W [Yarrowia_lipolytica@Seq_2109] and YLR240W [Yarrowia_lipolytica@Seq_4327]
   Evidence: PMID 22345606

17. phosphatidylinositol 3-kinase (1-18:1, 2-18:1), vacuolar membrane, EC 2.7.1.137, 2.7.11.1
   ATP + 1-phosphatidyl-1D-myo-inositol (1-18:1, 2-18:1) -> H+ + ADP + 1-phosphatidyl-1D-myo-inositol 3-phosphate (1-18:1, 2-18:1)  (vacuolar membrane)
   Genes: YBR097W [Yarrowia_lipolytica@Seq_2109] and YLR240W [Yarrowia_lipolytica@Seq_4327]
   Evidence: PMID 22345606

18. PI 3-P phosphatase (1-16:0, 2-16:1), cytoplasm, EC 3.1.3.-, 3.1.3.36, 3.1.3.64
   H2O + 1-phosphatidyl-1D-myo-inositol 3-phosphate (1-16:0, 2-16:1) -> phosphate + 1-phosphatidyl-1D-myo-inositol (1-16:0, 2-16:1)  (cytoplasm)
   Genes: YJR110W [Yarrowia_lipolytica@Seq_2520] or YJR110W [Yarrowia_lipolytica@Seq_3538] or YNL106C [Yarrowia_lipolytica@Seq_850]
   Evidence: PMID 22345606

19. PI 3-P phosphatase (1-16:1, 2-16:1), cytoplasm, EC 3.1.3.-, 3.1.3.36, 3.1.3.64
   H2O + 1-phosphatidyl-1D-myo-inositol 3-phosphate (1-16:1, 2-16:1) -> phosphate + 1-phosphatidyl-1D-myo-inositol (1-16:1, 2-16:1)  (cytoplasm)
   Genes: YJR110W [Yarrowia_lipolytica@Seq_2520] or YJR110W [Yarrowia_lipolytica@Seq_3538] or YNL106C [Yarrowia_lipolytica@Seq_850]
   Evidence: PMID 22345606

20. PI 3-P phosphatase (1-18:0, 2-16:1), cytoplasm, EC 3.1.3.-, 3.1.3.36, 3.1.3.64
   H2O + 1-phosphatidyl-1D-myo-inositol 3-phosphate (1-18:0, 2-16:1) -> phosphate + 1-phosphatidyl-1D-myo-inositol (1-18:0, 2-16:1)  (cytoplasm)
   Genes: YJR110W [Yarrowia_lipolytica@Seq_2520] or YJR110W [Yarrowia_lipolytica@Seq_3538] or YNL106C [Yarrowia_lipolytica@Seq_850]
   Evidence: PMID 22345606

21. PI 3-P phosphatase (1-18:1, 2-16:1), cytoplasm, EC 3.1.3.-, 3.1.3.36, 3.1.3.64
   H2O + 1-phosphatidyl-1D-myo-inositol 3-phosphate (1-18:1, 2-16:1) -> phosphate + 1-phosphatidyl-1D-myo-inositol (1-18:1, 2-16:1)  (cytoplasm)
   Genes: YJR110W [Yarrowia_lipolytica@Seq_2520] or YJR110W [Yarrowia_lipolytica@Seq_3538] or YNL106C [Yarrowia_lipolytica@Seq_850]
   Evidence: PMID 22345606

22. PI 3-P phosphatase (1-16:0, 2-18:1), cytoplasm, EC 3.1.3.-, 3.1.3.36, 3.1.3.64
   H2O + 1-phosphatidyl-1D-myo-inositol 3-phosphate (1-16:0, 2-18:1) -> phosphate + 1-phosphatidyl-1D-myo-inositol (1-16:0, 2-18:1)  (cytoplasm)
   Genes: YJR110W [Yarrowia_lipolytica@Seq_2520] or YJR110W [Yarrowia_lipolytica@Seq_3538] or YNL106C [Yarrowia_lipolytica@Seq_850]
   Evidence: PMID 22345606

23. PI 3-P phosphatase (1-16:1, 2-18:1), cytoplasm, EC 3.1.3.-, 3.1.3.36, 3.1.3.64
   H2O + 1-phosphatidyl-1D-myo-inositol 3-phosphate (1-16:1, 2-18:1) -> phosphate + 1-phosphatidyl-1D-myo-inositol (1-16:1, 2-18:1)  (cytoplasm)
   Genes: YJR110W [Yarrowia_lipolytica@Seq_2520] or YJR110W [Yarrowia_lipolytica@Seq_3538] or YNL106C [Yarrowia_lipolytica@Seq_850]
   Evidence: PMID 22345606

24. PI 3-P phosphatase (1-18:0, 2-18:1), cytoplasm, EC 3.1.3.-, 3.1.3.36, 3.1.3.64
   H2O + 1-phosphatidyl-1D-myo-inositol 3-phosphate (1-18:0, 2-18:1) -> phosphate + 1-phosphatidyl-1D-myo-inositol (1-18:0, 2-18:1)  (cytoplasm)
   Genes: YJR110W [Yarrowia_lipolytica@Seq_2520] or YJR110W [Yarrowia_lipolytica@Seq_3538] or YNL106C [Yarrowia_lipolytica@Seq_850]
   Evidence: PMID 22345606

25. PI 3-P phosphatase (1-18:1, 2-18:1), cytoplasm, EC 3.1.3.-, 3.1.3.36, 3.1.3.64
   H2O + 1-phosphatidyl-1D-myo-inositol 3-phosphate (1-18:1, 2-18:1) -> phosphate + 1-phosphatidyl-1D-myo-inositol (1-18:1, 2-18:1)  (cytoplasm)
   Genes: YJR110W [Yarrowia_lipolytica@Seq_2520] or YJR110W [Yarrowia_lipolytica@Seq_3538] or YNL106C [Yarrowia_lipolytica@Seq_850]
   Evidence: PMID 22345606

26. L-aspartate transport
   H+ [vacuole] + L-asparagine [vacuole] -> H+ [cytoplasm] + L-asparagine [cytoplasm]
   Genes: YNL101W [Yarrowia_lipolytica@Seq_3663]
   Evidence: PMID 11274162
   MetaNetX MNXR96066

27. L-glutamine transport
   H+ [vacuole] + L-glutamine [vacuole] -> H+ [cytoplasm] + L-glutamine [cytoplasm]
   Genes: YNL101W [Yarrowia_lipolytica@Seq_3663]
   Evidence: PMID 11274162
   MetaNetX MNXR100260

28. L-isoleucine transport
   L-isoleucine [vacuole] <-> L-isoleucine [cytoplasm]
   Genes: YCL038C [Yarrowia_lipolytica@Seq_2399]
   Evidence: PMID 17021250
   MetaNetX MNXR100824

29. L-isoleucine transport
   H+ [vacuole] + L-isoleucine [vacuole] -> H+ [cytoplasm] + L-isoleucine [cytoplasm]
   Genes: YNL101W [Yarrowia_lipolytica@Seq_3663]
   Evidence: PMID 11274162
   MetaNetX MNXR100822

30. L-leucine transport, vacuoluar
   L-leucine [vacuole] <-> L-leucine [cytoplasm]
   Genes: YCL038C [Yarrowia_lipolytica@Seq_2399]
   Evidence: PMID 17021250
   MetaNetX MNXR101057

31. L-leucine transport, vacuoluar
   H+ [vacuole] + L-leucine [vacuole] -> H+ [cytoplasm] + L-leucine [cytoplasm]
   Genes: YNL101W [Yarrowia_lipolytica@Seq_3663]
   Evidence: PMID 11274162
   MetaNetX MNXR101055

32. L-tyrosine transport
   L-tyrosine [vacuole] <-> L-tyrosine [cytoplasm]
   Genes: YCL038C [Yarrowia_lipolytica@Seq_2399]
   Evidence: PMID 17021250
   MetaNetX MNXR105002

33. L-tyrosine transport
   H+ [vacuole] + L-tyrosine [vacuole] -> H+ [cytoplasm] + L-tyrosine [cytoplasm]
   Genes: YNL101W [Yarrowia_lipolytica@Seq_3663]
   Evidence: PMID 11274162
   MetaNetX MNXR105003

Subsystem: Autophagy - yeast